One subsystem of filtered-Reactions.tbl (DriesClose/Validation-PaRMMoSaHN), a genome-scale metabolic model of an organism or community that the file does not name: 9 reactions and 6 genes.

1. carbonate hydro-lyase (carbon-dioxide-forming), EC 4.2.1.1
   H+ + H2CO3 ⇌ H2O + CO2  (cytosol)
   Genes: HFBJIN_15515 and HFBJIN_15540 and HFBJIN_15545

2. ATP:pyruvate,phosphate phosphotransferase, EC 2.7.9.1
   Phosphate + Pyruvate + ATP → PPi + 2 H+ + AMP + Phosphoenolpyruvate  (cytosol)
   Genes: HFBJIN_04710

3. L-Aspartate:2-oxoglutarate aminotransferase, EC 2.6.1.1
   2-Oxoglutarate + L-Aspartate ⇌ L-Glutamate + Oxaloacetate  (cytosol)
   Genes: HFBJIN_21080 or HFBJIN_22180

4. L-Phenylalanine:2-oxoglutarate aminotransferase, EC 2.6.1.1, 2.6.1.57, 2.6.1.27
   2-Oxoglutarate + L-Phenylalanine ⇌ L-Glutamate + Phenylpyruvate  (cytosol)
   Genes: HFBJIN_21080 or HFBJIN_22180

5. L-Tyrosine:2-oxoglutarate aminotransferase, EC 2.6.1.1
   2-Oxoglutarate + L-Tyrosine ⇌ L-Glutamate + p-hydroxyphenylpyruvate  (cytosol)
   Genes: HFBJIN_21080 or HFBJIN_22180

6. L-Cysteine:2-oxoglutarate aminotransferase, EC 2.6.1.1
   2-Oxoglutarate + L-Cysteine ⇌ L-Glutamate + Mercaptopyruvate  (cytosol)
   Genes: HFBJIN_21080 or HFBJIN_22180

7. L-Cysteate:2-oxoglutarate aminotransferase, EC 2.6.1.1
   2-Oxoglutarate + L-Cysteate ⇌ L-Glutamate + 3-Sulfopyruvate  (cytosol)
   Genes: HFBJIN_21080 or HFBJIN_22180

8. 3-Sulfino-L-alanine:2-oxoglutarate aminotransferase, EC 2.6.1.1
   2-Oxoglutarate + 3-Sulfinoalanine ⇌ L-Glutamate + 3-Sulfinopyruvate  (cytosol)
   Genes: HFBJIN_21080 or HFBJIN_22180

9. L-erythro-4-Hydroxyglutamate:2-oxoglutarate aminotransferase, EC 2.6.1.1
   2-Oxoglutarate + (2S,4R)-2-amino-4-hydroxypentanedioate ⇌ L-Glutamate + (2R)-2-hydroxy-4-oxopentanedioate  (cytosol)
   Genes: HFBJIN_21080 or HFBJIN_22180

Genes: HFBJIN_15515, HFBJIN_15540, HFBJIN_15545, HFBJIN_04710, HFBJIN_21080, HFBJIN_22180

Subsystem: C4 photosynthetic carbon assimilation cycle, NAD-ME type